Nicotine degradation in Salmonella enterica subsp enterica serovar Agona str 08 A 05
Subsystem of AGORA2 Salmonella enterica subsp enterica serovar Agona str 08 A 05, a genome-scale metabolic model of Salmonella enterica subsp enterica serovar Agona str 08 A 05, version 2.01. It holds 3 reactions and 4 genes.

1. 2,6-dihydroxypseudooxynicotine hydrolase (DHPONHL)
   2,6-Dihydroxypseudooxynicotine + H2O <=> 2,6-Dihydroxypyridine + 4-Methylaminobutyrate + H+  (cytosol)
   Genes: WP_001098923.1 or SA08_RS22850

2. 2,3-Dimethylmalate pyruvate-lyase (DMMPL)
   2,3-Dimethylmalate <=> Propionate + Pyruvate  (cytosol)
   Genes: WP_000640013.1

3. Methylitaconate delta2-delta3-isomerase (MACNTDI)
   Methylitaconate <=> 2,3-Dimethylmaleate  (cytosol)
   Genes: WP_000151583.1

Genes: WP_001098923.1, SA08_RS22850, WP_000640013.1, WP_000151583.1